One subsystem of AGORA2 Lactobacillus jensenii 115 3 CHN, a genome-scale metabolic model of Lactobacillus jensenii 115 3 CHN, version 2.01: 12 reactions and 14 genes.
Reactions are grouped by the subsystem they have in other AGORA2 strains.

1. 1-Pyrroline-4-hydroxy-2-carboxylate aminohydrolase (decyclizing), EC 3.5.4.22
   1-Pyrroline-4-hydroxy-2-carboxylate + Water + proton <=> 2,5-Dioxopentanoate + Ammonium  (cytoplasm)
   Genes: HMPREF0974_RS05610

2. 5-deoxyadenosine nuclosidase
   5-Deoxyadenosine + Water => 5-deoxyribose + Adenine  (cytoplasm)

3. Adenosylmethionine Decarboxylase, EC 4.1.1.50
   S-Adenosyl-L-methionine + proton => S-Adenosylmethioninamine + Carbon dioxide  (cytoplasm)

4. L-Arginine:glycine amidinotransferase
   4-Aminobutanoate + L-arginine <=> 4-Guanidinobutanoate + Ornithine  (cytoplasm)
   Genes: WP_006587261.1 or HMPREF0974_RS03940

5. ornithine transacetylase, EC 2.3.1.35
   N(2)-acetyl-L-ornithine + L-glutamate <=> N-acetyl-L-glutamate(2-) + Ornithine  (cytoplasm)
   Genes: 575605.3.1115_17.peg

6. Arginine deiminase, EC 3.5.3.6
   L-arginine + Water => L-citrulline + Ammonium  (cytoplasm)
   Genes: WP_006586389.1 or HMPREF0974_RS06640 or HMPREF0974_RS06640 or WP_006586389.1

7. Carbamate kinase, EC 2.7.2.2
   ATP + Carbon dioxide + Ammonium <=> ADP + Carbamoyl phosphate + 2 proton  (cytoplasm)
   Genes: WP_022091315.1 or HMPREF0974_RS06635

8. Creatinine iminohydrolase
   creatinine + Water + proton <=> N-Methylhydantoin + Ammonium  (cytoplasm)
   Genes: HMPREF0974_RS05620

9. L-Erythro-4-Hydroxyglutamate:2-Oxoglutarate Aminotransferase, EC 2.6.1.1
   2-Oxoglutarate + erythro-4-hydroxy-L-glutamate(1-) => 4-hydroxy-2-oxoglutarate(2-) + L-glutamate  (cytoplasm)
   Genes: HMPREF0974_RS06375 or HMPREF0974_RS03900

10. 2-dehydro-3-deoxy-phosphogluconate aldolase, EC 4.1.2.14
   4-hydroxy-2-oxoglutarate(2-) <=> glyoxylate + Pyruvate  (cytoplasm)
   Genes: (HMPREF0974_RS03970 and HMPREF0974_RS03970) or HMPREF0974_RS03970

11. methylthioadenosine nucleosidase, EC 3.2.2.16
   5-Methylthioadenosine + Water => 5-Methylthio-D-ribose + Adenine  (cytoplasm)
   Genes: (HMPREF0974_RS03495 and HMPREF0974_RS03495) or WP_006586568.1

12. Succinylarginine dihydrolase, EC 2.6.1.69
   2 Water + 2 proton + N2-Succinyl-L-arginine => Carbon dioxide + 2 Ammonium + N2-Succinyl-L-ornithine  (cytoplasm)
   Genes: WP_006586389.1 or HMPREF0974_RS06640

Genes: HMPREF0974_RS05610, WP_006587261.1, HMPREF0974_RS03940, WP_006586389.1, HMPREF0974_RS06640, WP_022091315.1, HMPREF0974_RS06635, HMPREF0974_RS05620, HMPREF0974_RS03970, HMPREF0974_RS06375, HMPREF0974_RS03900, HMPREF0974_RS03495, WP_006586568.1, 575605.3.1115_17.peg

Subsystem: Arginine and proline metabolism